AGORA2 Escherichia coli DEC2E: Pentose and glucuronate interconversions
Organism: Escherichia coli DEC2E
31 reactions and 56 genes.

reaction | equation | compartment | EC | gene rule | PMID
2-dehydro-3-deoxy-D-pentonate aldolase | 2-Dehydro-3-deoxy-L-pentonate ⇌ glycolaldehyde + Pyruvate | cytosol | - | WP_001198717.1 | -
2-Dehydro-3-deoxy-D-fuconate glycolaldehyde | 2-Dehydro-3-deoxy-D-fuconate ⇌ (R)-lactaldehyde + Pyruvate | cytosol | - | WP_001198717.1 | -
lacaldehyde reductase (R-propane-1,2-diol forming) | H+ + (R)-lactaldehyde + NADH ⇌ (R)-propane-1,2-diol + NAD+ | cytosol | 1.1.1.77 | WP_000013592.1 or BD19_RS09285 | -
arabinose-5-phosphate isomerase | D-ribulose 5-phosphate(2-) ⇌ D-Arabinose 5-phosphate | cytosol | 5.3.1.13 | (BD19_RS09190 or BD19_RS06835) or BD19_RS09045 | -
ATP:D-arabinose 5-phosphotransferase | D-Arabinose + ATP ⇌ ADP + D-Arabinose 5-phosphate + H+ | cytosol | - | BD19_RS04185 | -
D-arabitol dehydrogenase | D-Arabitol + NAD+ ⇌ H+ + NADH + D-xylulose | cytosol | 1.1.1.11 | (BD19_RS13075 or WP_000660943.1) or (WP_000660943.1 or BD19_RS13075) | -
xylose isomerase | aldehydo-D-xylose ⇌ D-xylulose | cytosol | 5.3.1.5 | (BD19_RS05090 or WP_001149592.1) or (WP_000789981.1 or BD19_RS02350) | -
altronate hydrolase | D-Altronate → 2-Dehydro-3-deoxy-D-gluconate + H2O | cytosol | 4.2.1.7 | BD19_RS07300 or WP_001199372.1 | -
2-dehydro-3-deoxygluconokinase | 2-Dehydro-3-deoxy-D-gluconate + ATP → 2-Dehydro-3-deoxy-D-gluconate 6-phosphate + ADP + H+ | cytosol | 2.7.1.178, 2.7.1.45 | BD19_RS05350 | -
2-deoxy-D-gluconate 3-dehydrogenase | 2-Dehydro-3-deoxy-D-gluconate + NAD+ ⇌ 2,5-Diketo-3-deoxy-D-gluconate + H+ + NADH | cytosol | - | BD19_RS09050 or WP_000603518.1 | -
L-arabinose isomerase | L-arabinose ⇌ L-Ribulose | cytosol | 5.3.1.4 | (BD19_RS23275 or WP_000151734.1) or (BD19_RS15850 or WP_001170687.1 or BD19_RS13275) | -
2-deoxy-D-gluconate 3-dehydrogenase | 2-Deoxy-D-gluconate + NAD+ ⇌ 3-Dehydro-2-deoxy-D-gluconate + H+ + NADH | cytosol | - | BD19_RS09050 or WP_000603518.1 | -
D ribose aldose ketose isomerase | D-ribose ⇌ D-ribulose | cytosol | - | BD19_RS17120 | -
L-Galactono-1,4-lactone:oxygen 3-oxidoreductase | L-Galactono-1,4-lactone + O2 ⇌ L-ascorbate + Hydrogen peroxide + H+ | cytosol | - | WP_000853959.1 | -
D-Gluconate:NAD+ 5-oxidoreductase | D-gluconate + NAD+ ⇌ 5-Dehydro-D-gluconate + H+ + NADH | cytosol | - | WP_000627842.1 | -
D-Galactono-1,4-lactone hydroxyacylhydrolase | gamma-D-Galactonolactone + H2O ⇌ D-Galactonate + H+ | cytosol | - | WP_000635534.1 | -
ATP:D-galacturonate 1-phosphotransferase | ATP + D-Galacturonate ⇌ ADP + D-Galacturonate 1-phosphate | cytosol | - | WP_001295424.1 | -
glucuronate isomerase (D-glucuronate) | D-glucuronate ⇌ D-Fructuronate | cytosol | 5.3.1.12 | (BD19_RS07295 or WP_000187442.1) or WP_000586415.1 | -
Mannonate oxidoreductase | D-Mannonate + NAD+ ⇌ D-Fructuronate + H+ + NADH | cytosol | 1.1.1.57 | (WP_000526705.1 or WP_001091921.1 or BD19_RS07705 or BD19_RS16035 or BD19_RS00700) or (WP_001339998.1 or WP_000208194.1) | -
glucuronate isomerase (D-galacturonate) | D-Galacturonate ⇌ D-Tagaturonate | cytosol | 5.3.1.12 | (BD19_RS07295 or WP_000187442.1) or WP_000586415.1 | -
tagaturonate reductase | D-Altronate + NAD+ ⇌ H+ + NADH + D-Tagaturonate | cytosol | 1.1.1.58 | BD19_RS16125 or WP_000854637.1 | -
3-keto-L-gulonate 6-phosphate decarboxylase | 3-keto-L-gulonate-6-phosphate + H+ → CO2 + L-Xylulose 5-phosphate | cytosol | 4.1.1.85 | BD19_RS01115 | -
L-ribulose-5-phosphate 3-epimerase | L-Ribulose 5-phosphate ⇌ L-Xylulose 5-phosphate | cytosol | 5.1.3.22, 5.-.-.- | 868142.3.3478_38.peg or 868142.3.4534_37.peg | -
D-mannonate hydrolyase | D-Mannonate → 2-Dehydro-3-deoxy-D-gluconate + H2O | cytosol | 4.2.1.8 | BD19_RS00705 or WP_000438591.1 | -
ATP:D-ribulose-5-phosphate 1-phosphotransferase | ATP + D-ribulose 5-phosphate(2-) ⇌ ADP + H+ + D-Ribulose 1,5-bisphosphate | cytosol | 2.7.1.19 | WP_001274685.1 or BD19_RS23615 | -
L-ribulose-phosphate 4-epimerase | L-Ribulose 5-phosphate ⇌ D-xylulose 5-phosphate(2-) | cytosol | 5.1.3.4 | BD19_RS23280 or WP_000893159.1 or WP_001170828.1 or WP_000888696.1 | -
Rhamnulokinase | ATP + L-xylulose ⇌ ADP + H+ + L-Xylulose 1-phosphate | cytosol | 2.7.1.5 | BD19_RS03050 or WP_000144097.1 | -
UDP-glucose 4,6-hydro-lyase (UDP-4-dehydro-6-deoxy-D-glucose-forming) | UDPglucose ⇌ H2O + UDP-4-dehydro-6-deoxy-D-glucose | cytosol | - | WP_000438591.1 or BD19_RS00705 | -
UDPglucoseNAD+ oxidoreductase | H2O + 2 NAD+ + UDPglucose ⇌ 3 H+ + 2 NADH + UDP-D-glucuronate | cytosol | 1.1.1.22 | WP_000704874.1 or BD19_RS13360 | -
3-Dehydro-L-gulonate:NAD+ 2-oxidoreductase | 3-dehydro-L-gulonate + NADP+ ⇌ (4R,5S)-4,5,6-trihydroxy-2,3-dioxohexanoate + H+ + NADPH | cytosol | 1.1.1.130 | BD19_RS05045 or BD19_RS05045 | -
2,3 dioxo-L-gulonate reductase | (4R,5S)-4,5,6-trihydroxy-2,3-dioxohexanoate + H+ + NADH → 3-dehydro-L-gulonate + NAD+ | cytosol | 1.1.1.- | BD19_RS05045 or BD19_RS05045 | -

Genes: WP_001198717.1, BD19_RS05045, BD19_RS09190, BD19_RS06835, BD19_RS09045, BD19_RS13075, WP_000660943.1, BD19_RS07300, WP_001199372.1, BD19_RS04185, BD19_RS23275, WP_000151734.1, BD19_RS15850, WP_001170687.1, BD19_RS13275, BD19_RS05350, BD19_RS09050, WP_000603518.1, BD19_RS17120, WP_000853959.1, WP_000627842.1, WP_000635534.1, WP_001295424.1, BD19_RS07295, WP_000187442.1, WP_000586415.1, BD19_RS01115, WP_000013592.1, BD19_RS09285, WP_000526705.1, WP_001091921.1, BD19_RS07705, BD19_RS16035, BD19_RS00700, WP_001339998.1, WP_000208194.1, BD19_RS00705, WP_000438591.1, WP_001274685.1, BD19_RS23615, 868142.3.3478_38.peg, 868142.3.4534_37.peg, BD19_RS23280, WP_000893159.1, WP_001170828.1, WP_000888696.1, BD19_RS03050, WP_000144097.1, BD19_RS16125, WP_000854637.1, WP_000704874.1, BD19_RS13360, BD19_RS05090, WP_001149592.1, WP_000789981.1, BD19_RS02350